A KEGG organism pathway
Organism: Rothia mucilaginosa (Prokaryotes > Bacteria > Actinomycetota > Rothia)
The steps and any description are KEGG's general ones. This genome's genes are matched to them by orthology.

Reaction sequence 1
(1) Pantothenate => D-4'-Phosphopantothenate. ATP + Pantothenate <=> ADP + D-4'-Phosphopantothenate (R03018, EC 2.7.1.33). Catalysed by type I pantothenate kinase: RMDY18_05160.
(2) D-4'-Phosphopantothenate => (R)-4'-Phosphopantothenoyl-L-cysteine. CTP + D-4'-Phosphopantothenate + L-Cysteine <=> CMP + Diphosphate + (R)-4'-Phosphopantothenoyl-L-cysteine (R04231, EC 6.3.2.5). Catalysed by phosphopantothenoylcysteine decarboxylase / phosphopantothenate---cysteine ligase: RMDY18_10000.
(3) (R)-4'-Phosphopantothenoyl-L-cysteine => Pantetheine 4'-phosphate. (R)-4'-Phosphopantothenoyl-L-cysteine <=> Pantetheine 4'-phosphate + CO2 (R03269, EC 4.1.1.36). Catalysed by phosphopantothenoylcysteine decarboxylase / phosphopantothenate---cysteine ligase: RMDY18_10000.
(4) Pantetheine 4'-phosphate => Dephospho-CoA. ATP + Pantetheine 4'-phosphate <=> Diphosphate + Dephospho-CoA (R03035, EC 2.7.7.3). Catalysed by pantetheine-phosphate adenylyltransferase: RMDY18_08190.
(5) Dephospho-CoA => CoA. ATP + Dephospho-CoA <=> ADP + CoA (R00130, EC 2.7.1.24). Catalysed by dephospho-CoA kinase: RMDY18_11480.

Reaction sequence 2
(1) Tetrahydrofolate => 5,10-Methylenetetrahydrofolate. 5,10-Methylenetetrahydrofolate + Glycine + H2O <=> Tetrahydrofolate + L-Serine (R00945, EC 2.1.2.1). Catalysed by glycine hydroxymethyltransferase: RMDY18_16590.
(2) 5,10-Methylenetetrahydrofolate <=> 5,10-Methenyltetrahydrofolate. 5,10-Methylenetetrahydrofolate + NADP+ <=> 5,10-Methenyltetrahydrofolate + NADPH (R01220, EC 1.5.1.5). Catalysed by methylenetetrahydrofolate dehydrogenase (NADP+) / methenyltetrahydrofolate cyclohydrolase: RMDY18_16570.
(3) 5,10-Methenyltetrahydrofolate <=> 10-Formyltetrahydrofolate. 5,10-Methenyltetrahydrofolate + H2O <=> 10-Formyltetrahydrofolate + H+ (R01655, EC 3.5.4.9). Catalysed by methylenetetrahydrofolate dehydrogenase (NADP+) / methenyltetrahydrofolate cyclohydrolase: RMDY18_16570.
(4) 10-Formyltetrahydrofolate => Tetrahydrofolate. Tetrahydrofolate + Formate + ATP <=> ADP + Orthophosphate + 10-Formyltetrahydrofolate (R00943, EC 6.3.4.3). Catalysed by formate--tetrahydrofolate ligase: RMDY18_09220.

Reaction sequence 3
(1) Octanoyl-[acp] => [Lipoyl-carrier protein E2]-N6-octanoyl-L-lysine. Octanoyl-[acp] + Lipoyl-carrier protein E2 <=> [Lipoyl-carrier protein E2]-N6-octanoyl-L-lysine + Acyl-carrier protein (R12427, EC 2.3.1.181). Catalysed by lipoyl(octanoyl) transferase: RMDY18_07250.
(2) [Lipoyl-carrier protein E2]-N6-octanoyl-L-lysine => Enzyme N6-(dihydrolipoyl)lysine. [Lipoyl-carrier protein E2]-N6-octanoyl-L-lysine + [Fe-S] cluster scaffold protein carrying a [4Fe-4S]2+ cluster + 2 S-Adenosyl-L-methionine + 2 Reduced [2Fe-2S] ferredoxin + 8 H+ <=> Enzyme N6-(dihydrolipoyl)lysine + [Fe-S] cluster scaffold protein + 2 Hydrogen sulfide + 4 Fe2+ + 2 L-Methionine + 2 5'-Deoxyadenosine + 2 Oxidized [2Fe-2S] ferredoxin (R12423, EC 2.8.1.8). Catalysed by lipoyl synthase: RMDY18_07230.
(3) From the substrate of step 1: Octanoyl-[acp] => [Glycine cleavage system H]-N6-octanoyl-L-lysine. Octanoyl-[acp] + Glycine cleavage system H <=> [Glycine cleavage system H]-N6-octanoyl-L-lysine + Acyl-carrier protein (R12428, EC 2.3.1.181). Catalysed by lipoyl(octanoyl) transferase: RMDY18_07250.
(4) [Glycine cleavage system H]-N6-octanoyl-L-lysine => Dihydrolipoylprotein. [Glycine cleavage system H]-N6-octanoyl-L-lysine + [Fe-S] cluster scaffold protein carrying a [4Fe-4S]2+ cluster + 2 S-Adenosyl-L-methionine + 2 Reduced [2Fe-2S] ferredoxin + 8 H+ <=> Dihydrolipoylprotein + [Fe-S] cluster scaffold protein + 2 Hydrogen sulfide + 4 Fe2+ + 2 L-Methionine + 2 5'-Deoxyadenosine + 2 Oxidized [2Fe-2S] ferredoxin (R12424, EC 2.8.1.8). Catalysed by lipoyl synthase: RMDY18_07230.

Reaction sequence 4 (genes listed for only part of it)
(1) L-Glutamate => L-Glutamyl-tRNA(Glu). tRNA(Glu) + L-Glutamate + ATP <=> L-Glutamyl-tRNA(Glu) + Diphosphate + AMP (R05578, EC 6.1.1.17). Catalysed by glutamyl-tRNA synthetase: RMDY18_03660, RMDY18_07700.
(2) L-Glutamyl-tRNA(Glu) => (S)-4-Amino-5-oxopentanoate. L-Glutamyl-tRNA(Glu) + NADPH + H+ <=> (S)-4-Amino-5-oxopentanoate + tRNA(Glu) + NADP+ (R04109, EC 1.2.1.70). Catalysed by glutamyl-tRNA reductase: RMDY18_06240.
(3) (S)-4-Amino-5-oxopentanoate => 5-Aminolevulinate. 5-Aminolevulinate <=> (S)-4-Amino-5-oxopentanoate (R02272, EC 5.4.3.8). Catalysed by glutamate-1-semialdehyde 2,1-aminomutase: RMDY18_06360.
(4) 5-Aminolevulinate => Porphobilinogen. 2 5-Aminolevulinate <=> Porphobilinogen + 2 H2O (R00036, EC 4.2.1.24). Catalysed by porphobilinogen synthase: RMDY18_06320.
(5) Porphobilinogen => Hydroxymethylbilane. 4 Porphobilinogen + H2O <=> Hydroxymethylbilane + 4 Ammonia (R00084, EC 2.5.1.61). Catalysed by hydroxymethylbilane synthase: RMDY18_06300.
(6) Hydroxymethylbilane => Uroporphyrinogen III. Hydroxymethylbilane <=> Uroporphyrinogen III + H2O (R03165, EC 4.2.1.75). Catalysed by uroporphyrinogen-III synthase: RMDY18_06310.
(7) Uroporphyrinogen III => Coproporphyrinogen III. Uroporphyrinogen III <=> Coproporphyrinogen III + 4 CO2 (R03197, EC 4.1.1.37). Catalysed by uroporphyrinogen decarboxylase: RMDY18_06250.
(8) Coproporphyrinogen III => Protoporphyrinogen IX. Reaction R03220 or R06895. No gene is listed for this step.
(9) Protoporphyrinogen IX => Protoporphyrin. Protoporphyrinogen IX + 3 Oxygen <=> Protoporphyrin + 3 Hydrogen peroxide (R03222, EC 1.3.3.4). Catalysed by protoporphyrinogen/coproporphyrinogen III oxidase: RMDY18_06260.
(10) Protoporphyrin => Heme. Protoporphyrin + Fe2+ <=> Heme + 2 H+ (R00310, EC 4.98.1.1). Catalysed by protoporphyrin/coproporphyrin ferrochelatase: RMDY18_06290.

Reaction sequence 5 (genes listed for only part of it)
(1) L-Glutamyl-tRNA(Glu) => (S)-4-Amino-5-oxopentanoate. Reaction R04109 (RMDY18_06240), as in step 2 of reaction sequence 4.
(2) (S)-4-Amino-5-oxopentanoate => 5-Aminolevulinate. Reaction R02272 (RMDY18_06360), as in step 3 of reaction sequence 4.
(3) 5-Aminolevulinate => Porphobilinogen. Reaction R00036 (RMDY18_06320), as in step 4 of reaction sequence 4.
(4) Porphobilinogen => Hydroxymethylbilane. Reaction R00084 (RMDY18_06300), as in step 5 of reaction sequence 4.
(5) Hydroxymethylbilane => Uroporphyrinogen III. Reaction R03165 (RMDY18_06310), as in step 6 of reaction sequence 4.
(6) Uroporphyrinogen III => Coproporphyrinogen III. Reaction R03197 (RMDY18_06250), as in step 7 of reaction sequence 4.
(7) Coproporphyrinogen III => Coproporphyrin III. Coproporphyrinogen III + 3 Oxygen <=> Coproporphyrin III + 3 Hydrogen peroxide (R04178, EC 1.3.3.15). Catalysed by protoporphyrinogen/coproporphyrinogen III oxidase: RMDY18_06260.
(8) Coproporphyrin III => Fe-coproporphyrin III. Fe-coproporphyrin III + 2 H+ <=> Coproporphyrin III + Fe2+ (R11329, EC 4.99.1.9). Catalysed by protoporphyrin/coproporphyrin ferrochelatase: RMDY18_06290.
(9) Fe-coproporphyrin III => Heme. Reaction R11522. No gene is listed for this step.

Reaction sequence 6
(1) L-Glutamine => Carbamoyl phosphate. 2 ATP + L-Glutamine + HCO3- + H2O <=> 2 ADP + Orthophosphate + L-Glutamate + Carbamoyl phosphate (R00575, EC 6.3.5.5). Catalysed by carbamoyl-phosphate synthase large subunit: RMDY18_09940; carbamoyl-phosphate synthase small subunit: RMDY18_09930.
(2) Carbamoyl phosphate => N-Carbamoyl-L-aspartate. Carbamoyl phosphate + L-Aspartate <=> Orthophosphate + N-Carbamoyl-L-aspartate (R01397, EC 2.1.3.2). Catalysed by aspartate carbamoyltransferase catalytic subunit: RMDY18_09880.
(3) N-Carbamoyl-L-aspartate => (S)-Dihydroorotate. (S)-Dihydroorotate + H2O <=> N-Carbamoyl-L-aspartate (R01993, EC 3.5.2.3). Catalysed by dihydroorotase: RMDY18_09900.
(4) (S)-Dihydroorotate => Orotate. (S)-Dihydroorotate + Quinone <=> Orotate + Hydroquinone (R01868, EC 1.3.5.2). Catalysed by dihydroorotate dehydrogenase: RMDY18_10590.
(5) Orotate + 5-Phospho-alpha-D-ribose 1-diphosphate => Orotidine 5'-phosphate. Orotidine 5'-phosphate + Diphosphate <=> Orotate + 5-Phospho-alpha-D-ribose 1-diphosphate (R01870, EC 2.4.2.10). Catalysed by orotate phosphoribosyltransferase: RMDY18_00750.
(6) Orotidine 5'-phosphate => UMP. Orotidine 5'-phosphate <=> UMP + CO2 (R00965, EC 4.1.1.23). Catalysed by orotidine-5'-phosphate decarboxylase: RMDY18_09960.

Reaction sequence 7 (genes listed for only part of it)
(1) Chorismate <=> Isochorismate. Reaction R01717. No gene is listed for this step.
(2) Isochorismate => 2-Succinyl-5-enolpyruvyl-6-hydroxy-3-cyclohexene-1-carboxylate. Isochorismate + 2-Oxoglutarate <=> 2-Succinyl-5-enolpyruvyl-6-hydroxy-3-cyclohexene-1-carboxylate + CO2 (R08165, EC 2.2.1.9). Catalysed by 2-succinyl-5-enolpyruvyl-6-hydroxy-3-cyclohexene-1-carboxylate synthase: RMDY18_03710.
(3) 2-Succinyl-5-enolpyruvyl-6-hydroxy-3-cyclohexene-1-carboxylate => (1R,6R)-6-Hydroxy-2-succinylcyclohexa-2,4-diene-1-carboxylate. Reaction R08166. No gene is listed for this step.
(4) (1R,6R)-6-Hydroxy-2-succinylcyclohexa-2,4-diene-1-carboxylate => 2-Succinylbenzoate. 2-Succinylbenzoate + H2O <=> (1R,6R)-6-Hydroxy-2-succinylcyclohexa-2,4-diene-1-carboxylate (R04031, EC 4.2.1.113). Catalysed by o-succinylbenzoate synthase: RMDY18_03720.
(5) 2-Succinylbenzoate => 2-Succinylbenzoyl-CoA. ATP + 2-Succinylbenzoate + CoA <=> AMP + Diphosphate + 2-Succinylbenzoyl-CoA (R04030, EC 6.2.1.26). Catalysed by o-succinylbenzoate---CoA ligase: RMDY18_03630.
(6) 2-Succinylbenzoyl-CoA => 1,4-Dihydroxy-2-naphthoyl-CoA. 2-Succinylbenzoyl-CoA <=> 1,4-Dihydroxy-2-naphthoyl-CoA + H2O (R07263, EC 4.1.3.36). Catalysed by naphthoate synthase: RMDY18_03640.
(7) 1,4-Dihydroxy-2-naphthoyl-CoA => 1,4-Dihydroxy-2-naphthoate. Reaction R07262. No gene is listed for this step.
(8) 1,4-Dihydroxy-2-naphthoate + all-trans-Polyprenyl diphosphate => Demethylmenaquinol. all-trans-Polyprenyl diphosphate + 1,4-Dihydroxy-2-naphthoate <=> Demethylmenaquinol + Diphosphate + CO2 (R10757, EC 2.5.1.74). Catalysed by 1,4-dihydroxy-2-naphthoate polyprenyltransferase: RMDY18_03620.
(9) Demethylmenaquinol => Menaquinol. Demethylmenaquinol + S-Adenosyl-L-methionine <=> Menaquinol + S-Adenosyl-L-homocysteine (R09736, EC 2.1.1.163). Catalysed by demethylmenaquinone methyltransferase / 2-methoxy-6-polyprenyl-1,4-benzoquinol methylase: RMDY18_03800.

Reaction sequence 8 (genes listed for only part of it)
(1) Sulfur-carrier protein => Adenylyl-[sulfur-carrier protein]. Reaction R07459. No gene is listed for this step.
(2) Adenylyl-[sulfur-carrier protein] => Thiocarboxy-[sulfur-carrier protein]. Reaction R07461. No gene is listed for this step.
(3) New starting compound: Glycine => Iminoglycine. Glycine + Oxygen <=> Iminoglycine + Hydrogen peroxide (R07463, EC 1.4.3.19). Catalysed by glycine oxidase: RMDY18_17000.
(4) 1-Deoxy-D-xylulose 5-phosphate + Iminoglycine + Thiocarboxy-[sulfur-carrier protein] => 2-[(2R,5Z)-2-Carboxy-4-methylthiazol-5(2H)-ylidene]ethyl phosphate. 1-Deoxy-D-xylulose 5-phosphate + Iminoglycine + Thiocarboxy-[sulfur-carrier protein] <=> 2-[(2R,5Z)-2-Carboxy-4-methylthiazol-5(2H)-ylidene]ethyl phosphate + Sulfur-carrier protein + 2 H2O (R10247, EC 2.8.1.10). Catalysed by thiazole synthase: RMDY18_17020.
(5) 2-[(2R,5Z)-2-Carboxy-4-methylthiazol-5(2H)-ylidene]ethyl phosphate => 2-(2-Carboxy-4-methylthiazol-5-yl)ethyl phosphate. Reaction R09977. No gene is listed for this step.
(6) New starting compound: Aminoimidazole ribotide => 4-Amino-2-methyl-5-(phosphooxymethyl)pyrimidine. Reaction R03472. No gene is listed for this step.
(7) 4-Amino-2-methyl-5-(phosphooxymethyl)pyrimidine => 4-Amino-5-hydroxymethyl-2-methylpyrimidine diphosphate. ATP + 4-Amino-2-methyl-5-(phosphooxymethyl)pyrimidine <=> ADP + 4-Amino-5-hydroxymethyl-2-methylpyrimidine diphosphate (R04509, EC 2.7.4.7). Catalysed by hydroxymethylpyrimidine/phosphomethylpyrimidine kinase: RMDY18_11340.
(8) 4-Amino-5-hydroxymethyl-2-methylpyrimidine diphosphate + 2-(2-Carboxy-4-methylthiazol-5-yl)ethyl phosphate => Thiamin monophosphate. 4-Amino-5-hydroxymethyl-2-methylpyrimidine diphosphate + 2-(2-Carboxy-4-methylthiazol-5-yl)ethyl phosphate <=> Thiamin monophosphate + Diphosphate + CO2 (R10712, EC 2.5.1.3). Catalysed by thiamine-phosphate pyrophosphorylase: RMDY18_16990.
(9) Thiamin monophosphate => Thiamin diphosphate. ATP + Thiamin monophosphate <=> ADP + Thiamin diphosphate (R00617, EC 2.7.4.16). Catalysed by thiamine-monophosphate kinase: RMDY18_08150.

Reaction sequence 9 (genes listed for only part of it)
(1) GTP => (8S)-3',8-Cyclo-7,8-dihydroguanosine 5'-triphosphate. GTP + S-Adenosyl-L-methionine + Reduced acceptor <=> (8S)-3',8-Cyclo-7,8-dihydroguanosine 5'-triphosphate + 5'-Deoxyadenosine + L-Methionine + Acceptor (R09394, EC 4.1.99.22). Catalysed by GTP 3',8-cyclase: RMDY18_04420.
(2) (8S)-3',8-Cyclo-7,8-dihydroguanosine 5'-triphosphate => Precursor Z. (8S)-3',8-Cyclo-7,8-dihydroguanosine 5'-triphosphate + H2O <=> Precursor Z + Diphosphate (R11372, EC 4.6.1.17). Catalysed by cyclic pyranopterin monophosphate synthase: RMDY18_04460.
(3) Precursor Z => Molybdopterin. Precursor Z + 2 Thiocarboxy-[sulfur-carrier protein] <=> Molybdopterin + 2 Sulfur-carrier protein (R09395, EC 2.8.1.12). Catalysed by molybdopterin synthase catalytic subunit: RMDY18_04480.
(4) Molybdopterin => Adenylated molybdopterin. Reaction R09726. No gene is listed for this step.
(5) Adenylated molybdopterin => Molybdoenzyme molybdenum cofactor. Adenylated molybdopterin + Molybdate <=> Molybdoenzyme molybdenum cofactor + AMP + H2O (R09735, EC 2.10.1.1). Catalysed by molybdopterin molybdotransferase: RMDY18_04390, RMDY18_04450.

Reaction sequence 10 (genes listed for only part of it)
(1) IMP => N6-(1,2-Dicarboxyethyl)-AMP. GTP + IMP + L-Aspartate <=> GDP + Orthophosphate + N6-(1,2-Dicarboxyethyl)-AMP (R01135, EC 6.3.4.4). Catalysed by adenylosuccinate synthase: RMDY18_18760.
(2) N6-(1,2-Dicarboxyethyl)-AMP => AMP. N6-(1,2-Dicarboxyethyl)-AMP <=> Fumarate + AMP (R01083, EC 4.3.2.2). Catalysed by adenylosuccinate lyase: RMDY18_02120.
(3) AMP => ADP. ATP + AMP <=> 2 ADP (R00127, EC 2.7.4.3). Catalysed by adenylate kinase: RMDY18_05010.
(4) ADP => ATP. Reaction R00331. No gene is listed for this step.

Reaction sequence 11 (genes listed for only part of it)
(1) UMP <=> UDP. ATP + UMP <=> ADP + UDP (R00158, EC 2.7.4.22). Catalysed by uridylate kinase: RMDY18_14970.
(2) UDP <=> UTP. Reaction R00156. No gene is listed for this step.
(3) UTP => CTP. ATP + UTP + Ammonia <=> ADP + Orthophosphate + CTP (R00571, EC 6.3.4.2). Catalysed by CTP synthase: RMDY18_14040. Alternatively: ATP + UTP + L-Glutamine + H2O <=> ADP + Orthophosphate + CTP + L-Glutamate (R00573, EC 6.3.4.2). Catalysed by CTP synthase: RMDY18_14040.
(4) CTP <=> CDP. Reaction R00570. No gene is listed for this step.

Reaction sequence 12 (genes listed for only part of it)
(1) L-Valine <=> 3-Methyl-2-oxobutanoic acid. L-Valine + 2-Oxoglutarate <=> 3-Methyl-2-oxobutanoic acid + L-Glutamate (R01214, EC 2.6.1.42). Catalysed by branched-chain amino acid aminotransferase: RMDY18_07670.
(2) 3-Methyl-2-oxobutanoic acid => 2-Dehydropantoate. 5,10-Methylenetetrahydrofolate + 3-Methyl-2-oxobutanoic acid + H2O <=> Tetrahydrofolate + 2-Dehydropantoate (R01226, EC 2.1.2.11). Catalysed by 3-methyl-2-oxobutanoate hydroxymethyltransferase: RMDY18_13240.
(3) 2-Dehydropantoate => (R)-Pantoate. Reaction R02472. No gene is listed for this step.
(4) New starting compound: L-Aspartate => beta-Alanine. Reaction R00489. No gene is listed for this step.
(5) (R)-Pantoate + beta-Alanine => Pantothenate. ATP + (R)-Pantoate + beta-Alanine <=> AMP + Diphosphate + Pantothenate (R02473, EC 6.3.2.1). Catalysed by pantoate--beta-alanine ligase: RMDY18_01650.

Further reactions
  Uroporphyrinogen III => Precorrin 2. 2 S-Adenosyl-L-methionine + Uroporphyrinogen III <=> 2 S-Adenosyl-L-homocysteine + Precorrin 2 (R03194, EC 2.1.1.107). Catalysed by uroporphyrin-III C-methyltransferase: RMDY18_08880.
  Malonyl-[acp] methyl ester => 3-Ketoglutaryl-[acp] methyl ester. Malonyl-[acp] methyl ester + Malonyl-[acyl-carrier protein] <=> 3-Ketoglutaryl-[acp] methyl ester + CO2 + Acyl-carrier protein (R10115, EC 2.3.1.179). Catalysed by 3-oxoacyl-[acyl-carrier-protein] synthase II: RMDY18_11700.
  3-Ketoglutaryl-[acp] methyl ester => 3-Hydroxyglutaryl-[acp] methyl ester. 3-Ketoglutaryl-[acp] methyl ester + NADPH + H+ <=> 3-Hydroxyglutaryl-[acp] methyl ester + NADP+ (R10116, EC 1.1.1.100). Catalysed by 3-oxoacyl-[acyl-carrier protein] reductase: RMDY18_10740, RMDY18_10770.
  Glutaryl-[acp] methyl ester => 3-Ketopimeloyl-[acp] methyl ester. Glutaryl-[acp] methyl ester + Malonyl-[acyl-carrier protein] <=> 3-Ketopimeloyl-[acp] methyl ester + CO2 + Acyl-carrier protein (R10119, EC 2.3.1.179). Catalysed by 3-oxoacyl-[acyl-carrier-protein] synthase II: RMDY18_11700.
  3-Ketopimeloyl-[acp] methyl ester => 3-Hydroxypimeloyl-[acp] methyl ester. 3-Ketopimeloyl-[acp] methyl ester + NADPH + H+ <=> 3-Hydroxypimeloyl-[acp] methyl ester + NADP+ (R10120, EC 1.1.1.100). Catalysed by 3-oxoacyl-[acyl-carrier protein] reductase: RMDY18_10740, RMDY18_10770.
  GTP => 2,5-Diamino-6-(5-phospho-D-ribosylamino)pyrimidin-4(3H)-one. GTP + 4 H2O <=> Formate + 2,5-Diamino-6-(5-phospho-D-ribosylamino)pyrimidin-4(3H)-one + 2 Orthophosphate (R00425, EC 3.5.4.25). Catalysed by GTP cyclohydrolase II: RMDY18_11650.
  2,5-Diamino-6-(5-phospho-D-ribosylamino)pyrimidin-4(3H)-one => 5-Amino-6-(5'-phosphoribosylamino)uracil. 2,5-Diamino-6-(5-phospho-D-ribosylamino)pyrimidin-4(3H)-one + H2O <=> 5-Amino-6-(5'-phosphoribosylamino)uracil + Ammonia (R03459, EC 3.5.4.26). Catalysed by diaminohydroxyphosphoribosylaminopyrimidine deaminase / 5-amino-6-(5-phosphoribosylamino)uracil reductase: RMDY18_11680.
  5-Amino-6-(5'-phosphoribosylamino)uracil => 5-Amino-6-(5'-phospho-D-ribitylamino)uracil. 5-Amino-6-(5'-phospho-D-ribitylamino)uracil + NADP+ <=> 5-Amino-6-(5'-phosphoribosylamino)uracil + NADPH + H+ (R03458, EC 1.1.1.193). Catalysed by diaminohydroxyphosphoribosylaminopyrimidine deaminase / 5-amino-6-(5-phosphoribosylamino)uracil reductase: RMDY18_11680.
  D-Ribulose 5-phosphate => L-3,4-Dihydroxybutan-2-one 4-phosphate. D-Ribulose 5-phosphate <=> L-3,4-Dihydroxybutan-2-one 4-phosphate + Formate (R07281, EC 4.1.99.12). Catalysed by 3,4-dihydroxy 2-butanone 4-phosphate synthase: RMDY18_11660.
  5-Amino-6-(1-D-ribitylamino)uracil + L-3,4-Dihydroxybutan-2-one 4-phosphate => 6,7-Dimethyl-8-(D-ribityl)lumazine. 5-Amino-6-(1-D-ribitylamino)uracil + L-3,4-Dihydroxybutan-2-one 4-phosphate <=> 6,7-Dimethyl-8-(D-ribityl)lumazine + 2 H2O + Orthophosphate (R04457, EC 2.5.1.78). Catalysed by 6,7-dimethyl-8-ribityllumazine synthase: RMDY18_11640.
  Riboflavin => FMN. ATP + Riboflavin <=> ADP + FMN (R00549, EC 2.7.1.26). Catalysed by riboflavin kinase / FMN adenylyltransferase: RMDY18_14750.
  FMN => FAD. ATP + FMN <=> Diphosphate + FAD (R00161, EC 2.7.7.2). Catalysed by riboflavin kinase / FMN adenylyltransferase: RMDY18_14750.
  2-Methoxy-6-all-trans-polyprenyl-1,4-benzoquinol => 5-Methoxy-2-methyl-3-(all-trans-polyprenyl)benzene-1,4-diol. S-Adenosyl-L-methionine + 2-Methoxy-6-all-trans-polyprenyl-1,4-benzoquinol <=> S-Adenosyl-L-homocysteine + 5-Methoxy-2-methyl-3-(all-trans-polyprenyl)benzene-1,4-diol (R09737, EC 2.1.1.201). Catalysed by demethylmenaquinone methyltransferase / 2-methoxy-6-polyprenyl-1,4-benzoquinol methylase: RMDY18_03800.
  Nicotinate D-ribonucleotide => Deamino-NAD+. ATP + Nicotinate D-ribonucleotide <=> Diphosphate + Deamino-NAD+ (R03005, EC 2.7.7.18). Catalysed by nicotinate-nucleotide adenylyltransferase: RMDY18_09020.
  Deamino-NAD+ => NAD+. ATP + Deamino-NAD+ + Ammonia <=> AMP + Diphosphate + NAD+ (R00189, EC 6.3.1.5). Catalysed by NAD+ synthase: RMDY18_18860.
  D-Fructose 6-phosphate => D-Mannose 6-phosphate. D-Mannose 6-phosphate <=> D-Fructose 6-phosphate (R00772, EC 5.3.1.8). Catalysed by mannose-6-phosphate isomerase: RMDY18_17420.
  7,8-Dihydroneopterin => 6-(Hydroxymethyl)-7,8-dihydropterin. 7,8-Dihydroneopterin <=> Glycolaldehyde + 6-(Hydroxymethyl)-7,8-dihydropterin (R03504, EC 4.1.2.25). Catalysed by 7,8-dihydroneopterin aldolase/epimerase/oxygenase: RMDY18_01570.
  6-(Hydroxymethyl)-7,8-dihydropterin => Dihydropteroate. 6-(Hydroxymethyl)-7,8-dihydropterin + 4-Aminobenzoate <=> Dihydropteroate + H2O (R03066, EC 2.5.1.15). Catalysed by dihydropteroate synthase: RMDY18_01550.
  6-Hydroxymethyl-7,8-dihydropterin diphosphate => Dihydropteroate. 6-Hydroxymethyl-7,8-dihydropterin diphosphate + 4-Aminobenzoate <=> Diphosphate + Dihydropteroate (R03067, EC 2.5.1.15). Catalysed by dihydropteroate synthase: RMDY18_01550.
  Dihydropteroate => Dihydrofolate. ATP + Dihydropteroate + L-Glutamate <=> ADP + Orthophosphate + Dihydrofolate (R02237, EC 6.3.2.12, 6.3.2.17). Catalysed by dihydrofolate synthase / folylpolyglutamate synthase: RMDY18_08930.
  Dihydrofolate <=> Tetrahydrofolate. Tetrahydrofolate + NAD+ <=> Dihydrofolate + NADH + H+ (R00936, EC 1.5.1.3). Catalysed by dihydrofolate reductase: RMDY18_04110.
  Dihydrofolate <=> Tetrahydrofolate. Tetrahydrofolate + NADP+ <=> Dihydrofolate + NADPH + H+ (R00939, EC 1.5.1.3). Catalysed by dihydrofolate reductase: RMDY18_04110.
  D-Glucose 1-phosphate => UDP-glucose. UTP + D-Glucose 1-phosphate <=> Diphosphate + UDP-glucose (R00289, EC 2.7.7.9). Catalysed by UTP--glucose-1-phosphate uridylyltransferase: RMDY18_05550.
  Dihydrolipoylprotein => Enzyme N6-(dihydrolipoyl)lysine. Dihydrolipoylprotein + Lipoyl-carrier protein E2 <=> Glycine cleavage system H + Enzyme N6-(dihydrolipoyl)lysine (R12432, EC 2.3.1.204). Catalysed by lipoyl-[GcvH]:protein N-lipoyltransferase: RMDY18_09280.
  D-Ribose 5-phosphate + D-Glyceraldehyde 3-phosphate + L-Glutamine => Pyridoxal phosphate. D-Ribose 5-phosphate + D-Glyceraldehyde 3-phosphate + L-Glutamine <=> Pyridoxal phosphate + L-Glutamate + 3 H2O + Orthophosphate (R10089, EC 4.3.3.6). Catalysed by pyridoxal 5'-phosphate synthase pdxS subunit: RMDY18_18890; pyridoxal 5'-phosphate synthase pdxT subunit: RMDY18_18910.
  Chorismate => 4-Amino-4-deoxychorismate. Chorismate + L-Glutamine <=> 4-Amino-4-deoxychorismate + L-Glutamate (R01716, EC 2.6.1.85). Catalysed by para-aminobenzoate synthetase component II: RMDY18_19600; para-aminobenzoate synthetase component I: RMDY18_00740.
  4-Amino-4-deoxychorismate => 4-Aminobenzoate. 4-Amino-4-deoxychorismate <=> 4-Aminobenzoate + Pyruvate (R05553, EC 4.1.3.38). Catalysed by 4-amino-4-deoxychorismate lyase: RMDY18_16910.
  GTP => 7,8-Dihydroneopterin 3'-triphosphate. GTP + H2O <=> 7,8-Dihydroneopterin 3'-triphosphate + Formate (R00424, EC 3.5.4.16). Catalysed by GTP cyclohydrolase IA: RMDY18_01520.
  4-Methyl-5-(2-phosphooxyethyl)thiazole + 4-Amino-5-hydroxymethyl-2-methylpyrimidine diphosphate => Thiamin monophosphate. 4-Amino-5-hydroxymethyl-2-methylpyrimidine diphosphate + 4-Methyl-5-(2-phosphooxyethyl)thiazole <=> Diphosphate + Thiamin monophosphate (R03223, EC 2.5.1.3). Catalysed by thiamine-phosphate pyrophosphorylase: RMDY18_16990.
  NAD+ => NADP+. ATP + NAD+ <=> ADP + NADP+ (R00104, EC 2.7.1.23). Catalysed by NAD+ kinase: RMDY18_14080.
  Dihydrofolate <=> Folate. Dihydrofolate + NAD+ <=> Folate + NADH + H+ (R02235, EC 1.5.1.3). Catalysed by dihydrofolate reductase: RMDY18_04110.
  Folate => Tetrahydrofolate. Tetrahydrofolate + 2 NAD+ <=> Folate + 2 NADH + 2 H+ (R00937, EC 1.5.1.3). Catalysed by dihydrofolate reductase: RMDY18_04110.
  Tetrahydrofolate <=> THF-L-glutamate. ATP + Tetrahydrofolate + L-Glutamate <=> ADP + Orthophosphate + THF-L-glutamate (R00942, EC 6.3.2.17). Catalysed by dihydrofolate synthase / folylpolyglutamate synthase: RMDY18_08930.
  Folate => Tetrahydrofolate. Tetrahydrofolate + 2 NADP+ <=> Folate + 2 NADPH + 2 H+ (R00940, EC 1.5.1.3). Catalysed by dihydrofolate reductase: RMDY18_04110.
  Dihydrofolate <=> Folate. Dihydrofolate + NADP+ <=> Folate + NADPH + H+ (R02236, EC 1.5.1.3). Catalysed by dihydrofolate reductase: RMDY18_04110.
  Thiamine => 5-(2-Hydroxyethyl)-4-methylthiazole + 4-Amino-5-hydroxymethyl-2-methylpyrimidine. Thiamine + H2O <=> 4-Amino-5-hydroxymethyl-2-methylpyrimidine + 5-(2-Hydroxyethyl)-4-methylthiazole + H+ (R02133, EC 3.5.99.2). Catalysed by thiaminase (transcriptional activator TenA): RMDY18_08940.
  4-Amino-5-hydroxymethyl-2-methylpyrimidine => 4-Amino-2-methyl-5-(phosphooxymethyl)pyrimidine. ATP + 4-Amino-5-hydroxymethyl-2-methylpyrimidine <=> ADP + 4-Amino-2-methyl-5-(phosphooxymethyl)pyrimidine (R03471, EC 2.7.1.49). Catalysed by hydroxymethylpyrimidine/phosphomethylpyrimidine kinase: RMDY18_11340.
  Enzyme N6-(dihydrolipoyl)lysine <=> Enzyme N6-(lipoyl)lysine. Enzyme N6-(dihydrolipoyl)lysine + NAD+ <=> Enzyme N6-(lipoyl)lysine + NADH + H+ (R07618, EC 1.8.1.4). Catalysed by dihydrolipoyl dehydrogenase: RMDY18_07290.
  L-Methionine => S-Adenosyl-L-methionine. Orthophosphate + Diphosphate + S-Adenosyl-L-methionine <=> ATP + L-Methionine + H2O (R00177, EC 2.5.1.6). Catalysed by S-adenosylmethionine synthetase: RMDY18_11270.
  Nicotinamide => Nicotinate. Nicotinamide + H2O <=> Nicotinate + Ammonia (R01268, EC 3.5.1.19). Catalysed by nicotinamidase/pyrazinamidase: RMDY18_12720.
  Nicotinate => Nicotinate D-ribonucleotide. Nicotinate D-ribonucleotide + Diphosphate + ADP + Orthophosphate <=> Nicotinate + 5-Phospho-alpha-D-ribose 1-diphosphate + ATP + H2O + H+ (R01724, EC 6.3.4.21). Catalysed by nicotinate phosphoribosyltransferase: RMDY18_12700.
  L-Cysteine => [Enzyme]-S-sulfanylcysteine. [Enzyme]-cysteine + L-Cysteine <=> [Enzyme]-S-sulfanylcysteine + L-Alanine (R07460, EC 2.8.1.7). Catalysed by cysteine desulfurase: RMDY18_06600.
  7,8-Dihydrobiopterin => Tetrahydrobiopterin. Tetrahydrobiopterin + NADP+ <=> 7,8-Dihydrobiopterin + NADPH + H+ (R11765, EC 1.5.1.3). Catalysed by dihydrofolate reductase: RMDY18_04110.
  THF-polyglutamate <=> THF-polyglutamate. ATP + THF-polyglutamate(n) + L-Glutamate <=> ADP + Orthophosphate + THF-polyglutamate(n+1) (R04241, EC 6.3.2.17). Catalysed by dihydrofolate synthase / folylpolyglutamate synthase: RMDY18_08930.

Other genes on the map
  RMDY18_01590: 7,8-dihydro-6-hydroxymethylpterin-pyrophosphokinase [K00950; EC 2.7.6.3]

This pathway is Biosynthesis of cofactors - Rothia mucilaginosa.
KEGG pathway rmu01240
Class: Pathway map

Modules complete in this genome
  C1-unit interconversion, prokaryotes (M00140)
  Coenzyme A biosynthesis, pantothenate => CoA (M00120)
  Lipoic acid biosynthesis, plants and bacteria, octanoyl-ACP => dihydrolipoyl-E2/H (M00881)
  Pyridoxal phosphate biosynthesis, R5P + glyceraldehyde-3P + glutamine => pyridoxal-P (M00916)
